De Novo Triacylglycerol Biosynthesis TG(15:0/16:0/18:3(9Z,12Z,15Z)) (SMP0073527, PW074543)

Organism: Bos taurus
Category: Metabolic
Propagated by homology from PW017869

Reactions
1. NADH + Dihydroxyacetone phosphate + Hydrogen Ion => NAD + Glycerol 3-phosphate; enzyme: Glycerol-3-phosphate dehydrogenase [NAD(+)], cytoplasmic (GPD1)
2. Pentadecanoyl-CoA + Glycerol 3-phosphate => Coenzyme A + LPA(15:0/0:0); enzyme: Dihydroxyacetone phosphate acyltransferase (GNPAT)
3. Transport: LPA(15:0/0:0) [Mitochondrial Outer Membrane] => LPA(15:0/0:0) [Endoplasmic Reticulum Membrane]
4. Palmityl-CoA + LPA(15:0/0:0) => Coenzyme A + PA(15:0/16:0); enzyme: 1-acyl-sn-glycerol-3-phosphate acyltransferase alpha (AGPAT1)
5. Water + PA(15:0/16:0) => DG(15:0/16:0/0:0) + Phosphate; enzyme: Lipin 1 (LPIN1)
6. DG(15:0/16:0/0:0) + alpha-Linolenoyl-CoA => Coenzyme A + TG(15:0/16:0/18:3(9Z,12Z,15Z)); enzyme: Diacylglycerol O-acyltransferase 1 (DGAT1)

Linked pathways
Glycolysis via Dihydroxyacetone phosphate

Proteins
Glycerol-3-phosphate dehydrogenase [NAD(+)], cytoplasmic (GPD1, Q5EA88); Dihydroxyacetone phosphate acyltransferase (GNPAT, A4IF87); Lipin 1 (LPIN1, E1BPE8); Diacylglycerol O-acyltransferase 1 (DGAT1, Q8MK44); 1-acyl-sn-glycerol-3-phosphate acyltransferase alpha (AGPAT1, Q95JH2)

Metabolites
Coenzyme A; DG(15:0/16:0/0:0); Dihydroxyacetone phosphate; Glycerol 3-phosphate; Hydrogen Ion; LPA(15:0/0:0); NAD; NADH; PA(15:0/16:0); Palmityl-CoA; Pentadecanoyl-CoA; Phosphate; TG(15:0/16:0/18:3(9Z,12Z,15Z)); Water; alpha-Linolenoyl-CoA

Description
A triglyceride (TG, triacylglycerol, TAG, or triacylglyceride) is an ester derived from glycerol and three fatty acids. Triglycerides are the main constituents of body fat in humans and other animals, as well as vegetable fat. They are also present in the blood to enable the bidirectional transference of adipose fat and blood glucose from the liver, and are a major component of human skin oils (Wikipedia). De novo biosynthesis of triglycerides is also known as the phosphatidic acid pathway, and it is mainly associated with the liver and adipose tissue. All membrane-localized enzymes are coloured dark green in the image. First, dihydroxyacetone phosphate (or glycerone phosphate) from glycolysis is used by the cytosolic enzyme glycerol-3-phosphate dehydrogenase [NAD(+)] to synthesize sn-glycerol 3-phosphate. Second, the mitochondrial outer membrane enzyme glycerol-3-phosphate acyltransferase esterifies an acyl-group to the sn-1 position of sn-glycerol 3-phosphate to form 1-acyl-sn-glycerol 3-phosphate (lysophosphatidic acid or LPA). The next three steps are localized to the endoplasmic reticulum membrane. The enzyme 1-acyl-sn-glycerol-3-phosphate acyltransferase converts LPA into phosphatidic acid (1,2-diacyl-sn-glycerol 3-phosphate) by esterifying an acyl-group to the sn-2 position of the glycerol backbone. Next, magnesium-dependent phosphatidate phosphatase catalyzes the conversion of phosphatidic acid into diacylglycerol. Last, the enzyme diacylglycerol O-acyltransferase synthesizes triacylglycerol from diacylglycerol and a fatty acyl-CoA.

References
PMID 8944226